Path2Models BMID000000141897: Carotenoid biosynthesis
Organism: Halogeometricum borinquense (strain ATCC 700274 / DSM 11551 / JCM 10706 / PR3)
8 reactions and 6 genes.
The model assigns no subsystems; reactions are grouped by the KEGG pathway of their KEGG reaction, so a group may be only a fragment of its pathway. Arrows are two-way because the pipeline did not curate directions.

1. Geranylgeranyl-diphosphate:geranylgeranyl-diphosphate geranylgeranyltransferase, EC 2.5.1.32, 2.5.1.99
   2 Geranylgeranyl diphosphate ⇌ diphosphate(3-) + (1R,2R,3R)-prephytoene diphosphate  (intracellular)
   Genes: HBOR_RS05155 or MetaCyc_GCNS_1067_MONOMER
   KEGG R02065

2. prephytoene diphosphate:geranylgeranyl-diphosphate geranylgeranyltransferase, EC 2.5.1.32
   diphosphate(3-) + 15-cis-phytoene ⇌ (1R,2R,3R)-prephytoene diphosphate  (intracellular)
   Genes: HBOR_RS05155 or MetaCyc_GCNS_1067_MONOMER
   KEGG R04218

3. prephytoene diphosphate:geranylgeranyl-diphosphate geranylgeranyltransferase, EC 2.5.1.32, 2.5.1.99
   diphosphate(3-) + all-trans-phytoene ⇌ (1R,2R,3R)-prephytoene diphosphate  (intracellular)
   Genes: HBOR_RS05155
   KEGG R07270

4. farnesyl-diphosphate:farnesyl-diphosphate farnesyltransferase, EC 2.5.1.-, 2.5.1.103, 2.5.1.21, 2.5.1.96
   2 Farnesyl diphosphate ⇌ diphosphate(3-) + presqualene diphosphate  (intracellular)
   Genes: HBOR_RS10140 or MetaCyc_GCNS_2101_MONOMER
   KEGG R00702

5. 15-cis-phytoene:acceptor oxidoreductase, EC 1.3.99.-, 1.3.99.28, 1.3.99.29, 1.3.99.30, 1.3.99.31
   15-cis-phytoene + an oxidized electron acceptor ⇌ all-trans-phytofluene + AH2  (intracellular)
   Genes: HBOR_RS05140 or MetaCyc_GCNS_1064_MONOMER
   KEGG R09692

6. 15-cis-phytoene:acceptor oxidoreductase, EC 1.3.5.5, 1.3.99.-, 1.3.99.28, 1.3.99.29, 1.3.99.30, 1.3.99.31
   all-trans-zeta-carotene + AH2 ⇌ all-trans-phytofluene + an oxidized electron acceptor  (intracellular)
   Genes: HBOR_RS05140 or MetaCyc_GCNS_1064_MONOMER
   KEGG R04787

7. Neurosporene, hydrogen-donor:oxygen oxidoreductase, EC 1.3.5.6, 1.3.99.26, 1.3.99.30, 1.3.99.31
   2 H2O + lycopene + an oxidized electron acceptor ⇌ AH2 + dioxygen + neurosporene  (intracellular)
   Genes: HBOR_RS05140
   KEGG R04800

8. zeta-Carotene, hydrogen-donor:oxygen oxidoreductase, EC 1.3.5.6, 1.3.99.26, 1.3.99.28, 1.3.99.30, 1.3.99.31
   2 H2O + an oxidized electron acceptor + neurosporene ⇌ all-trans-zeta-carotene + AH2 + dioxygen  (intracellular)
   Genes: HBOR_RS05140
   KEGG R04798